EMBL GEMs Vibrio fischeri ES114: Reactions with no subsystem
Organism: Vibrio fischeri ES114
15 reactions and 16 genes.

- 4-Carboxymuconolactone => CO2 + H+ + 5-Oxo-4,5-dihydrofuran-2-acetate in the cytosol. 4 carboxymuconolactone decarboxylase (EC 4.1.1.44), no gene assigned.
- 2 S-Adenosyl-L-methionine + Coproporphyrinogen III + 2 Nicotinamide adenine dinucleotide phosphate - reduced + 2 Ferredoxin (oxidized form 4:2) => 2 CO2 + 2 5'-Deoxyadenosine + 2 H+ + 2 L-Methionine + 2 Nicotinamide adenine dinucleotide phosphate + Protoporphyrinogen IX + 2 Ferredoxin (reduced form 4:2) in the cytosol. Oxygen Independent coproporphyrinogen-III oxidase, encoded by YP_204609.1.
- 0.000215957 10-Formyltetrahydrofolate + 0.497466 L-Alanine + 0.000215957 S-Adenosyl-L-methionine + 0.286451 L-Arginine + 0.233442 L-Asparagine + 0.233442 L-Aspartate + 52.4155 ATP + 0.00504062 Calcium + 0.00504062 Chloride + 0.000557809 Coenzyme A + 9.68419e-05 Co2+ + 0.129292 CTP + 0.000686609 Cu2+ + 0.0886878 L-Cysteine + 0.0253397 DATP + 0.0261638 DCTP + 0.0261638 DGTP + 0.0253397 DTTP + 0.000215957 Flavin adenine dinucleotide oxidized + 0.00650293 Fe2+ + 0.00756142 Fe3+ + 0.254849 L-Glutamine + 0.254849 L-Glutamate + 0.59329 Glycine + 0.208303 GTP + 47.0666 H2O + 0.0917461 L-Histidine + 0.281354 L-Isoleucine + 0.189029 Potassium + 0.436303 L-Leucine + 0.332324 L-Lysine + 0.148832 L-Methionine + 0.00840103 Magnesium + 0.000215957 5,10-Methylenetetrahydrofolate + 0.000669178 Mn2+ + 9.68419e-05 Menaquinol 8 + 0.00177318 Nicotinamide adenine dinucleotide + 0.000432883 Nicotinamide adenine dinucleotide phosphate + 0.179414 L-Phenylalanine + 0.214074 L-Proline + 0.000215957 Pyridoxal 5'-phosphate + 0.000215957 Riboflavin + 0.208977 L-Serine + 0.004201 Sulfate + 0.000215957 5,6,7,8-Tetrahydrofolate + 0.000215957 Thiamine diphosphate + 0.245675 L-Threonine + 0.0550478 L-Tryptophan + 0.133541 L-Tyrosine + 0.0968419 Undecaprenyl-diphospho-N-acetylmuramoyl-(N-acetylglucosamine)-L-ala-D-glu-meso-2,6-diaminopimeloyl-D-ala-D-ala + 0.139553 UTP + 0.409798 L-Valine + 0.000330231 Zinc => 52.2462 ADP + 52.2462 H+ + 52.242 Phosphate + 0.749462 Diphosphate in the cytosol. Biomass reaction, no gene assigned.
- Reduced FMN + Nicotinamide adenine dinucleotide phosphate => FMN + H+ + Nicotinamide adenine dinucleotide phosphate - reduced in the cytosol. NAD(P)H-flavin oxidoreductase (EC 1.5.1.39), no gene assigned.
- H+ + Nicotinamide adenine dinucleotide phosphate - reduced + Flavodoxin (oxidized) - obsolete => Nicotinamide adenine dinucleotide phosphate + Flavodoxin (reduced) - obsolete in the cytosol. Flavodoxin reductase (NADPH) (EC 1.19.1.1, 1.19.1.), encoded by (YP_203697.1 and YP_206840.1) or (YP_203830.1 and YP_205163.1) or (YP_204195.1 and YP_205163.1) or (YP_205480.1 and YP_206840.1).
- Glutaredoxin (oxidized) + 2 Reduced glutathione => Glutaredoxin (reduced) + Oxidized glutathione in the cytosol. Glutaredoxin reductase (EC 1.8.4.2), encoded by YP_204273.1 or YP_204305.1 or YP_204645.1 or YP_204879.1 or YP_204967.1.
- 2 Reduced glutathione + S-Sulfo-L-cysteine <=> L-Cysteine + Oxidized glutathione + H+ + Sulfite in the cytosol. SCYSSL, no gene assigned.
- (S)-2-Acetolactate + H+ + Nicotinamide adenine dinucleotide phosphate - reduced => (R)-2,3-Dihydroxy-3-methylbutanoate + Nicotinamide adenine dinucleotide phosphate in the cytosol. Acetohydroxy acid isomeroreductase (EC 1.1.1.86), encoded by YP_205911.1.
- 3-Oxohexanoyl-CoA + Coenzyme A => Acetyl-CoA + Butanoyl-CoA in the cytosol. 3-ketoacyl-CoA thiolase (EC 2.3.1.9), encoded by YP_203407.3 or YP_205194.1.
- 3-Oxooctanoyl-CoA + Coenzyme A => Acetyl-CoA + Hexanoyl-CoA (n-C6:0CoA) in the cytosol. 3-ketoacyl-CoA thiolase (EC 2.3.1.9), encoded by YP_203407.3 or YP_205194.1.
- 3-Oxodecanoyl-CoA + Coenzyme A => Acetyl-CoA + Octanoyl-CoA (n-C8:0CoA) in the cytosol. 3-ketoacyl-CoA thiolase (EC 2.3.1.9), encoded by YP_203407.3 or YP_205194.1.
- 3-Oxododecanoyl-CoA + Coenzyme A => Acetyl-CoA + Decanoyl-CoA (n-C10:0CoA) in the cytosol. 3-ketoacyl-CoA thiolase (EC 2.3.1.9), encoded by YP_203407.3 or YP_205194.1.
- 3-Oxotetradecanoyl-CoA + Coenzyme A => Acetyl-CoA + Dodecanoyl-CoA (n-C12:0CoA) in the cytosol. 3-ketoacyl-CoA thiolase (EC 2.3.1.9), encoded by YP_203407.3 or YP_205194.1.
- 3-Oxohexadecanoyl-CoA + Coenzyme A => Acetyl-CoA + Tetradecanoyl-CoA (n-C14:0CoA) in the cytosol. 3-ketoacyl-CoA thiolase (EC 2.3.1.9), encoded by YP_203407.3 or YP_205194.1.
- L-Glutamate + N-Succinyl-2-L-amino-6-oxoheptanedioate => 2-Oxoglutarate + N-Succinyl-LL-2,6-diaminoheptanedioate in the cytosol. Succinyldiaminopimelate transaminase (EC 2.6.1.17), encoded by YP_205667.1.

Genes: YP_204609.1, YP_203697.1, YP_206840.1, YP_203830.1, YP_205163.1, YP_204195.1, YP_205480.1, YP_204273.1, YP_204305.1, YP_204645.1, YP_204879.1, YP_204967.1, YP_205911.1, YP_203407.3, YP_205194.1, YP_205667.1